Generated from BioCyc Pathway/Genome Database (SystemsBioinformatics/pub-data): palmitoleate biosynthesis I (from (5Z)-dodec-5-enoate)
Organism: Pseudomonas putida KT2440
8 reactions and 10 genes.

1. RXN-10654, EC 2.3.1.41, 2.3.1.179
   a (5Z)-dodec-5-enoyl-[acp] + a malonyl-[acp] + H+ → a (7Z)-3-oxotetradec-7-enoyl-[acp] + CO2 + a soluble [acyl-carrier protein]  (CCO-CYTOSOL)
   Genes: (PP_1916) or (PP_3303) or (PP_4175)
   Note: BIOCYC: RXN-10654

2. RXN-10655, EC 1.1.1.100
   a (7Z)-3-oxotetradec-7-enoyl-[acp] + NADPH + H+ → a (3R,7Z)-3-hydroxytetradec-7-enoyl-[acp] + NADP+  (CCO-CYTOSOL)
   Genes: (PP_0581) or (PP_2175) or (PP_2503) or (PP_2783) or (PP_1914)
   Note: BIOCYC: RXN-10655

3. RXN-10656, EC 4.2.1.59
   a (3R,7Z)-3-hydroxytetradec-7-enoyl-[acp] → a (2E,7Z)-tetradeca-2,7-dienoyl-[acp] + H2O  (CCO-CYTOSOL)
   Genes: (PP_1602) or (PP_4174)
   Note: BIOCYC: RXN-10656

4. RXN-10657, EC 1.3.1.9
   a (2E,7Z)-tetradeca-2,7-dienoyl-[acp] + NADH + H+ → a (7Z)-tetradec-7-enoyl-[acp] + NAD+  (CCO-CYTOSOL)
   Note: BIOCYC: RXN-10657

5. RXN-10658, EC 2.3.1.41, 2.3.1.179
   a (7Z)-tetradec-7-enoyl-[acp] + a malonyl-[acp] + H+ → a (9Z)-3-oxohexadec-9-enoyl-[acp] + CO2 + a soluble [acyl-carrier protein]  (CCO-CYTOSOL)
   Genes: (PP_1916) or (PP_3303) or (PP_4175)
   Note: BIOCYC: RXN-10658

6. RXN-10659, EC 1.1.1.100
   a (9Z)-3-oxohexadec-9-enoyl-[acp] + NADPH + H+ → a (3R,9Z)-3-hydroxyhexadec-9-enoyl-[acp] + NADP+  (CCO-CYTOSOL)
   Genes: (PP_1914) or (PP_2783) or (PP_2503) or (PP_2175) or (PP_0581)
   Note: BIOCYC: RXN-10659

7. RXN-10660, EC 4.2.1.59
   a (3R,9Z)-3-hydroxyhexadec-9-enoyl-[acp] → a (2E,9Z)-hexadeca-2,9-dienoyl-[acp] + H2O  (CCO-CYTOSOL)
   Genes: (PP_1602) or (PP_4174)
   Note: BIOCYC: RXN-10660

8. RXN-10661, EC 1.3.1.9
   a (2E,9Z)-hexadeca-2,9-dienoyl-[acp] + NADH + H+ → a palmitoleoyl-[acp] + NAD+  (CCO-CYTOSOL)
   Note: BIOCYC: RXN-10661